Organism: Salmonella
Category: Metabolite Pathway / Metabolic
Propagated by homology from SMP0653536

Summary:
The metabolism of 1-Acyl-sn-glycero-3-phosphoethanolamine compounds represents a tightly coordinated sequence of biosynthetic and degradative processes that connect lipid metabolism with central carbon pathways such as glycolysis. The pathway typically begins with the formation of glycerol 3-phosphate, generated through the NADPH-dependent reduction of dihydroxyacetone phosphate (DHAP) by glycerol-3-phosphate dehydrogenase, linking the lipid pathway to glycolytic intermediates. This glycerol 3-phosphate then serves as a foundational scaffold for phospholipid biosynthesis. In the first acylation step, glycerol-3-phosphate acyltransferase transfers an acyl group from a corresponding acyl-CoA (such as lauroyl-, myristoyl-, or palmitoyl-CoA) to the sn-1 position, producing a lysophosphatidic acid (LysoPA) species. A second acyl chain, typically unsaturated, is added at the sn-2 position by 1-acylglycerol-3-phosphate O-acyltransferase, forming a fully acylated phosphatidic acid (PA). This PA is then activated by CDP-diglyceride synthetase using cytidine triphosphate (CTP) to yield CDP-diacylglycerol (CDP-DG), a key intermediate in the biosynthesis of phospholipids. Through the action of phosphatidylserine synthase, L-serine is incorporated to form phosphatidylserine (PS), which is subsequently decarboxylated by phosphatidylserine decarboxylase to produce phosphatidylethanolamine (PE). This PE can then undergo N-acylation of its ethanolamine headgroup, catalyzed by phospholipase A1, which transfers an additional acyl group (often saturated) from an acyl-CoA to form 1-Acyl-sn-glycero-3-phosphoethanolamine (N-acyl-PE). At this point, the N-acyl-PE molecule may function as a membrane-associated signaling or structural lipid. However, it can also be routed back into central metabolism. Glycerophosphoryl diester phosphodiesterase hydrolyzes the compound to yield 1-acyl-sn-glycerol 3-phosphate, ethanolamine, and a proton. The liberated ethanolamine is further catabolized by ethanolamine ammonia-lyase, which converts it into acetaldehyde and ammonia. Acetaldehyde is then oxidized by acetaldehyde dehydrogenase in the presence of NAD⁺ and Coenzyme A to form acetyl-CoA, a core metabolic intermediate that feeds directly into the TCA cycle or glycolysis via the acetyl-CoA.

Pathway: 2-Acyl-sn-glycero-3-phosphoglycerol (N-C16:0) metabolism (SMP0698321)